L_lactis_NZ9000 (DriesClose/Validation-PaRMMoSaHN): glucosinolate biosynthesis from phenylalanine
Organism: an organism or community that the file does not name
7 reactions and 3 genes.

reaction | equation | compartment | EC | gene rule | PMID
L-Cysteine hydrogen-sulfide-lyase (deaminating; pyruvate-forming) | H2O + L-Cysteine => H+ + Pyruvate + NH3 + H2S | cytosol | 4.4.1.1, 4.2.1.15 | KDHFCO_00490 or KDHFCO_09215 or KDHFCO_11355 | -
L-Cystine L-Cysteine-lyase (deaminating) | H2O + L-Cystine <=> Pyruvate + NH3 + Thiocysteine | cytosol | 4.4.1.1, 4.2.1.15 | KDHFCO_00490 or KDHFCO_09215 or KDHFCO_11355 | -
Cystathionine L-homocysteine-lyase (deaminating) | H2O + Cystathionine => Pyruvate + NH3 + Homocysteine | cytosol | 4.4.1.13, 4.4.1.6, 4.4.1.8 | KDHFCO_00490 or KDHFCO_09215 | -
Selenocystathionine L-homocysteine-lyase (deaminating) | H2O + Selenocystathionine => Pyruvate + NH3 + Selenohomocysteine | cytosol | 4.4.1.13, 4.4.1.6, 4.4.1.8 | KDHFCO_00490 or KDHFCO_09215 | -
S-Alkyl-L-cysteine alkylthiol-lyase (deaminating) | H2O + H+ + S-Alkyl-L-cysteine => Pyruvate + NH3 + Alkyl thiol | cytosol | 4.4.1.13, 4.4.1.6, 4.4.1.8 | KDHFCO_00490 or KDHFCO_09215 | -
RS-CH2-CH(NH3+)COO- thiol-lyase (deaminating) | H2O + H+ + S-Aryl-L-cysteine => Pyruvate + NH3 + RSH | cytosol | 4.4.1.13, 4.4.1.6, 4.4.1.8 | KDHFCO_00490 or KDHFCO_09215 | -
L-cystathionine L-homocysteine-lyase (deaminating; pyruvate-forming) | H2O + (2R)-2-azaniumyl-4-{[(2R)-2-azaniumyl-2-carboxylatoethyl]sulfanyl}butanoate => Pyruvate + NH3 + Homocysteine | cytosol | 4.4.1.13, 4.4.1.6, 4.4.1.8 | KDHFCO_00490 or KDHFCO_09215 | -